# Arginine biosynthesis - Blattabacterium sp. (Cryptocercus kyebangensis)
KEGG pathway blck00220
Organism: Blattabacterium sp. (Cryptocercus kyebangensis) (Prokaryotes > Bacteria > Bacteroidota > Blattabacterium)
Genes are placed on KEGG's reference pathway by orthology. The organism may not use every step.
Class: Metabolism > Amino acid metabolism

Arginine biosynthesis, glutamate => acetylcitrulline => arginine (module M00845, partly present)
1) L-Glutamate => N-Acetyl-L-glutamate. Reaction R00259. No gene is listed for this step.
2) N-Acetyl-L-glutamate => N-Acetyl-L-glutamate 5-phosphate. ATP + N-Acetyl-L-glutamate <=> ADP + N-Acetyl-L-glutamate 5-phosphate (R02649, EC 2.7.2.8). Catalysed by acetylglutamate kinase: argB (DM815_01570).
3) N-Acetyl-L-glutamate 5-phosphate => N-Acetyl-L-glutamate 5-semialdehyde. N-Acetyl-L-glutamate 5-semialdehyde + Orthophosphate + NADP+ <=> N-Acetyl-L-glutamate 5-phosphate + NADPH + H+ (R03443, EC 1.2.1.38). Catalysed by N-acetyl-gamma-glutamyl-phosphate reductase: DM815_01545.
4) N-Acetyl-L-glutamate 5-semialdehyde => N-Acetylornithine. N-Acetylornithine + 2-Oxoglutarate <=> N-Acetyl-L-glutamate 5-semialdehyde + L-Glutamate (R02283, EC 2.6.1.11). Catalysed by acetylornithine/N-succinyldiaminopimelate aminotransferase: DM815_01550, DM815_03095.
5) N-Acetylornithine + Carbamoyl phosphate => N-Acetyl-L-citrulline. Reaction R07245. No gene is listed for this step.
6) N-Acetyl-L-citrulline => L-Citrulline. N-Acetyl-L-citrulline + H2O <=> Acetate + L-Citrulline (R09107, EC 3.5.1.16). Catalysed by acetylornithine deacetylase: DM815_01575.
7) L-Citrulline + L-Aspartate => N-(L-Arginino)succinate. ATP + L-Citrulline + L-Aspartate <=> AMP + Diphosphate + N-(L-Arginino)succinate (R01954, EC 6.3.4.5). Catalysed by argininosuccinate synthase: DM815_01540.
8) N-(L-Arginino)succinate => L-Arginine + Fumarate. N-(L-Arginino)succinate <=> Fumarate + L-Arginine (R01086, EC 4.3.2.1). Catalysed by argininosuccinate lyase: argH (DM815_01795).

Further reactions
- L-Glutamine => Carbamoyl phosphate. 2 ATP + L-Glutamine + HCO3- + H2O <=> 2 ADP + Orthophosphate + L-Glutamate + Carbamoyl phosphate (R00575, EC 6.3.5.5). Catalysed by carbamoyl-phosphate synthase large subunit: DM815_01560; carbamoyl-phosphate synthase small subunit: DM815_01555.
- N-Acetylornithine => L-Ornithine. N-Acetylornithine + H2O <=> Acetate + L-Ornithine (R00669, EC 3.5.1.16). Catalysed by acetylornithine deacetylase: DM815_01575.
- L-Glutamate <=> Ammonia. L-Glutamate + NAD+ + H2O <=> 2-Oxoglutarate + Ammonia + NADH + H+ (R00243, EC 1.4.1.3). Catalysed by glutamate dehydrogenase (NAD(P)+): DM815_00580.
- L-Glutamate <=> Ammonia. L-Glutamate + NADP+ + H2O <=> 2-Oxoglutarate + Ammonia + NADPH + H+ (R00248, EC 1.4.1.3). Catalysed by glutamate dehydrogenase (NAD(P)+): DM815_00580.
- L-Glutamine => Ammonia. L-Glutamine + H2O <=> L-Glutamate + Ammonia (R00256, EC 6.3.5.5). Catalysed by carbamoyl-phosphate synthase large subunit: DM815_01560; carbamoyl-phosphate synthase small subunit: DM815_01555.
- Urea => Ammonia + HCO3-. Urea + 2 H2O <=> HCO3- + 2 Ammonia (R13420, EC 3.5.1.5). Catalysed by urease subunit alpha: ureC (DM815_02500); urease subunit gamma/beta: DM815_02495.
- 2-Oxoglutarate => L-Glutamate. L-Aspartate + 2-Oxoglutarate <=> Oxaloacetate + L-Glutamate (R00355, EC 2.6.1.1). Catalysed by aspartate aminotransferase: DM815_01750.

Compounds on the reference map, across all species
CO2; Ammonia; L-Glutamate; 2-Oxoglutarate; L-Aspartate; L-Arginine; L-Glutamine; L-Ornithine; Urea; Fumarate; Carbamoyl phosphate; L-Citrulline; N-Acetylornithine; N-Acetyl-L-glutamate; Urea-1-carboxylate; N-Acetyl-L-glutamate 5-semialdehyde; N-(L-Arginino)succinate; N-Acetyl-L-glutamate 5-phosphate; N-Acetyl-L-citrulline; LysW-L-glutamate; LysW-L-glutamyl 5-phosphate; LysW-L-glutamate 5-semialdehyde; LysW-L-ornithine

Related pathways
- Citrate cycle (TCA cycle); Pyrimidine metabolism; Alanine, aspartate and glutamate metabolism; Arginine and proline metabolism; D-Amino acid metabolism
